Ascorbate and aldarate metabolism in an organism or community that the file does not name
Subsystem of Pseudomonas_E_sp__S8_bc07__testmultiplegenomes_RAST_fbamodel_SEED_model (TheMEMOLab/SalmonMicrobialGenomeAtlas_SMGA), a genome-scale metabolic model of an organism or community that the file does not name. It holds 6 reactions and 6 genes.
The model file names no subsystems; reactions are grouped by the subsystem or pathway that their identifiers have in BiGG, VMH, KEGG or MetaCyc, so a group may be only a fragment of its pathway.

1. L-Arabinono-1,4-lactone lactonohydrolase (rxn01830_c0), EC 3.1.1.15
   H2O + L-Arabinono-1,4-lactone => H+ + L-Arabinonate  (cytosol_0)
   Genes: Pseudomonas_E_sp._S8_bc07__testmultiplegenomes.RAST.CDS.6480

2. L-Arabinonate hydro-lyase (rxn01828_c0), EC 4.2.1.25
   L-Arabinonate => H2O + 2-Dehydro-3-deoxy-L-pentonate  (cytosol_0)
   Genes: Pseudomonas_E_sp._S8_bc07__testmultiplegenomes.RAST.CDS.1651

3. galactarate hydro lyase 5 dehydro 4 deoxy D glucarate forming (rxn03887_c0), EC 4.2.1.42
   D-Mucic acid => H2O + 5-Dehydro-4-deoxy-D-glucarate  (cytosol_0)
   Genes: Pseudomonas_E_sp._S8_bc07__testmultiplegenomes.RAST.CDS.3529

4. 5-Dehydro-4-deoxy-D-glucarate hydro-lyase (decarboxylating) (rxn01634_c0), EC 4.2.1.41
   H+ + 5-Dehydro-4-deoxy-D-glucarate => H2O + CO2 + 2,5-Dioxopentanoate  (cytosol_0)
   Genes: Pseudomonas_E_sp._S8_bc07__testmultiplegenomes.RAST.CDS.510 or Pseudomonas_E_sp._S8_bc07__testmultiplegenomes.RAST.CDS.3533

5. D-glucarate hydro-lyase (rxn07845_c0), EC 4.2.1.40
   D-Glucarate => H2O + 2-Dehydro-3-deoxy-D-glucarate  (cytosol_0)
   Genes: Pseudomonas_E_sp._S8_bc07__testmultiplegenomes.RAST.CDS.508

6. D-Glucarate hydro-lyase (rxn01989_c0), EC 4.2.1.40
   D-Glucarate => H2O + 5-Dehydro-4-deoxy-D-glucarate  (cytosol_0)
   Genes: Pseudomonas_E_sp._S8_bc07__testmultiplegenomes.RAST.CDS.508